One subsystem of Dialister_succinatiphilus (ChildrenGutMicrobialGEMs), a genome-scale metabolic model of Dialister succinatiphilus: 8 reactions.

1. Acetyl-CoA:D-glucosamine-1-phosphate N-acetyltransferase, EC 2.3.1.157
   D-Glucosamine1-phosphate + Acetyl-CoA → CoA + H+ + N-Acetyl-D-glucosamine1-phosphate  (cyrosol)

2. UTP:N-acetyl-alpha-D-glucosamine-1-phosphate uridylyltransferase, EC 2.7.7.23
   N-Acetyl-D-glucosamine1-phosphate + UTP ⇌ PPi + UDP-N-acetylglucosamine  (cyrosol)

3. Phosphoenolpyruvate:UDP-N-acetyl-D-glucosamine, EC 2.5.1.7
   UDP-N-acetylglucosamine + Phosphoenolpyruvate ⇌ H+ + Phosphate + UDP-N-acetylglucosamine enolpyruvate  (cyrosol)

4. UDP-N-acetylmuramate:NADP+ oxidoreductase, EC 1.1.1.158
   NADP + UDP-MurNAc ⇌ H+ + NADPH + UDP-N-acetylglucosamine enolpyruvate  (cyrosol)

5. UDP-N-acetyl-D-glucosamine 4-epimerase, EC 5.1.3.2
   UDP-N-acetylglucosamine ⇌ UDP-N-acetyl-D-galactosamine  (cyrosol)

6. UDP-N-acetyl-D-glucosamine 2-epimerase, EC 5.1.3.14
   H2O + UDP-N-acetylglucosamine → UDP + N-Acetyl-D-mannosamine  (cyrosol)

7. UDP-N-acetyl-D-glucosamine 2-epimerase, EC 5.1.3.14
   UDP-N-acetylglucosamine ⇌ UDP-N-acetyl-D-mannosamine  (cyrosol)

8. D-Glucosamine 1-phosphate 1,6-phosphomutase, EC 5.4.2.10
   D-Glucosamine1-phosphate ⇌ D-Glucosamine phosphate  (cyrosol)

Subsystem: Amino sugar and nucleotide sugar metabolism